Pathway: Lipoic acid metabolism - Salmonella enterica subsp. enterica serovar Enteritidis OLF-SE1-1019-1
KEGG pathway senl00785
Organism: Salmonella enterica subsp. enterica serovar Enteritidis OLF-SE1-1019-1 (Prokaryotes > Bacteria > Enterobacteria > Salmonella)
Derived from the reference map by orthology, which does not show that the pathway is active here.
Class: Metabolism > Metabolism of cofactors and vitamins

Pyruvate oxidation, pyruvate => acetyl-CoA (module M00307, complete in this genome)
1. Pyruvate + Thiamin diphosphate => 2-(alpha-Hydroxyethyl)thiamine diphosphate. Pyruvate + Thiamin diphosphate <=> 2-(alpha-Hydroxyethyl)thiamine diphosphate + CO2 (R00014, EC 1.2.4.1). Catalysed by pyruvate dehydrogenase E1 component: aceE (IY59_00795).
2. 2-(alpha-Hydroxyethyl)thiamine diphosphate + Enzyme N6-(lipoyl)lysine <=> [Dihydrolipoyllysine-residue acetyltransferase] S-acetyldihydrolipoyllysine + Thiamin diphosphate (R03270, EC 1.2.4.1). Catalysed by pyruvate dehydrogenase E1 component: aceE.
3. [Dihydrolipoyllysine-residue acetyltransferase] S-acetyldihydrolipoyllysine => Acetyl-CoA + Enzyme N6-(dihydrolipoyl)lysine. Acetyl-CoA + Enzyme N6-(dihydrolipoyl)lysine <=> CoA + [Dihydrolipoyllysine-residue acetyltransferase] S-acetyldihydrolipoyllysine (R02569, EC 2.3.1.12). Catalysed by pyruvate dehydrogenase E2 component (dihydrolipoyllysine-residue acetyltransferase): aceF (IY59_00800).
Alternative to steps 1-3: Pyruvate => Acetyl-CoA. Pyruvate + CoA + NAD+ <=> Acetyl-CoA + CO2 + NADH + H+ (R00209, EC 1.2.1.104). Catalysed by pyruvate dehydrogenase E1 component: aceE; dihydrolipoyl dehydrogenase: IY59_00805; pyruvate dehydrogenase E2 component (dihydrolipoyllysine-residue acetyltransferase): aceF. Alternatively: 2 Reduced ferredoxin + Acetyl-CoA + CO2 + 2 H+ <=> 2 Oxidized ferredoxin + Pyruvate + CoA (R01196, EC 1.2.7.1). Catalysed by pyruvate-ferredoxin/flavodoxin oxidoreductase: IY59_07420. Alternatively: Pyruvate + CoA + Oxidized flavodoxin <=> Acetyl-CoA + CO2 + Reduced flavodoxin (R10866, EC 1.2.8.1). Catalysed by pyruvate-ferredoxin/flavodoxin oxidoreductase: IY59_07420.
4. Enzyme N6-(dihydrolipoyl)lysine <=> Enzyme N6-(lipoyl)lysine. Enzyme N6-(dihydrolipoyl)lysine + NAD+ <=> Enzyme N6-(lipoyl)lysine + NADH + H+ (R07618, EC 1.8.1.4). Catalysed by dihydrolipoyl dehydrogenase: IY59_00805.

Lipoic acid biosynthesis, plants and bacteria, octanoyl-ACP => dihydrolipoyl-E2/H (module M00881, complete in this genome)
1. Octanoyl-[acp] => [Lipoyl-carrier protein E2]-N6-octanoyl-L-lysine. Octanoyl-[acp] + Lipoyl-carrier protein E2 <=> [Lipoyl-carrier protein E2]-N6-octanoyl-L-lysine + Acyl-carrier protein (R12427, EC 2.3.1.181). Catalysed by lipoyl(octanoyl) transferase: IY59_03140.
2. [Lipoyl-carrier protein E2]-N6-octanoyl-L-lysine => Enzyme N6-(dihydrolipoyl)lysine. [Lipoyl-carrier protein E2]-N6-octanoyl-L-lysine + [Fe-S] cluster scaffold protein carrying a [4Fe-4S]2+ cluster + 2 S-Adenosyl-L-methionine + 2 Reduced [2Fe-2S] ferredoxin + 8 H+ <=> Enzyme N6-(dihydrolipoyl)lysine + [Fe-S] cluster scaffold protein + 2 Hydrogen sulfide + 4 Fe2+ + 2 L-Methionine + 2 5'-Deoxyadenosine + 2 Oxidized [2Fe-2S] ferredoxin (R12423, EC 2.8.1.8). Catalysed by lipoyl synthase: IY59_03130.
3. From the substrate of step 1: Octanoyl-[acp] => [Glycine cleavage system H]-N6-octanoyl-L-lysine. Octanoyl-[acp] + Glycine cleavage system H <=> [Glycine cleavage system H]-N6-octanoyl-L-lysine + Acyl-carrier protein (R12428, EC 2.3.1.181). Catalysed by lipoyl(octanoyl) transferase: IY59_03140.
4. [Glycine cleavage system H]-N6-octanoyl-L-lysine => Dihydrolipoylprotein. [Glycine cleavage system H]-N6-octanoyl-L-lysine + [Fe-S] cluster scaffold protein carrying a [4Fe-4S]2+ cluster + 2 S-Adenosyl-L-methionine + 2 Reduced [2Fe-2S] ferredoxin + 8 H+ <=> Dihydrolipoylprotein + [Fe-S] cluster scaffold protein + 2 Hydrogen sulfide + 4 Fe2+ + 2 L-Methionine + 2 5'-Deoxyadenosine + 2 Oxidized [2Fe-2S] ferredoxin (R12424, EC 2.8.1.8). Catalysed by lipoyl synthase: IY59_03130.

Glycine cleavage system (module M00621, complete in this genome)
1. Glycine + Lipoylprotein <=> [Protein]-S8-aminomethyldihydrolipoyllysine + CO2 (R03425, EC 1.4.4.2). Catalysed by glycine cleavage system P protein (glycine dehydrogenase): IY59_15325.
2. [Protein]-S8-aminomethyldihydrolipoyllysine + Tetrahydrofolate <=> Dihydrolipoylprotein + 5,10-Methylenetetrahydrofolate + Ammonia (R04125, EC 2.1.2.10). Catalysed by glycine cleavage system T protein (aminomethyltransferase): gcvT (IY59_15335).
3. Dihydrolipoylprotein <=> Lipoylprotein. Dihydrolipoylprotein + NAD+ <=> Lipoylprotein + NADH + H+ (R03815, EC 1.8.1.4). Catalysed by dihydrolipoyl dehydrogenase: IY59_00805.
4. From the substrate of step 2: Glycine + Tetrahydrofolate => Ammonia + 5,10-Methylenetetrahydrofolate. Glycine + Tetrahydrofolate + NAD+ <=> 5,10-Methylenetetrahydrofolate + Ammonia + CO2 + NADH + H+ (R01221, EC 1.4.1.27). Catalysed by glycine cleavage system P protein (glycine dehydrogenase): IY59_15325; dihydrolipoyl dehydrogenase: IY59_00805; glycine cleavage system T protein (aminomethyltransferase): gcvT; glycine cleavage system H protein: IY59_15330.

Further reactions
2-Oxoglutarate + Thiamin diphosphate => 3-Carboxy-1-hydroxypropyl-ThPP. 2-Oxoglutarate + Thiamin diphosphate <=> 3-Carboxy-1-hydroxypropyl-ThPP + CO2 (R00621, EC 1.2.4.2). Catalysed by 2-oxoglutarate dehydrogenase E1 component: IY59_03590.
3-Carboxy-1-hydroxypropyl-ThPP + Enzyme N6-(lipoyl)lysine <=> [Dihydrolipoyllysine-residue succinyltransferase] S-succinyldihydrolipoyllysine + Thiamin diphosphate (R03316, EC 1.2.4.2). Catalysed by 2-oxoglutarate dehydrogenase E1 component: IY59_03590.
[Dihydrolipoyllysine-residue succinyltransferase] S-glutaryldihydrolipoyllysine => Enzyme N6-(dihydrolipoyl)lysine + Glutaryl-CoA. Glutaryl-CoA + Enzyme N6-(dihydrolipoyl)lysine <=> CoA + [Dihydrolipoyllysine-residue succinyltransferase] S-glutaryldihydrolipoyllysine (R02571, EC 2.3.1.61). Catalysed by 2-oxoglutarate dehydrogenase E2 component (dihydrolipoamide succinyltransferase): IY59_03595.
[Dihydrolipoyllysine-residue succinyltransferase] S-succinyldihydrolipoyllysine => Succinyl-CoA + Enzyme N6-(dihydrolipoyl)lysine. Succinyl-CoA + Enzyme N6-(dihydrolipoyl)lysine <=> CoA + [Dihydrolipoyllysine-residue succinyltransferase] S-succinyldihydrolipoyllysine (R02570, EC 2.3.1.61). Catalysed by 2-oxoglutarate dehydrogenase E2 component (dihydrolipoamide succinyltransferase): IY59_03595.
(R)-Lipoate => Lipoyl-AMP. ATP + (R)-Lipoate <=> Diphosphate + Lipoyl-AMP (R07770, EC 6.3.1.20). Catalysed by lipoate---protein ligase: lplA (IY59_22965).
Octanoic acid => [Lipoyl-carrier protein E2]-N6-octanoyl-L-lysine. ATP + Octanoic acid + Lipoyl-carrier protein E2 <=> [Lipoyl-carrier protein E2]-N6-octanoyl-L-lysine + AMP + Diphosphate (R12429, EC 6.3.1.20). Catalysed by lipoate---protein ligase: lplA.
(R)-Lipoate => Lipoylprotein. ATP + (R)-Lipoate + Glycine cleavage system H <=> Lipoylprotein + AMP + Diphosphate (R12433, EC 6.3.1.20). Catalysed by lipoate---protein ligase: lplA.
Dihydrolipoate => Dihydrolipoyl-AMP. ATP + Dihydrolipoate <=> Dihydrolipoyl-AMP + Diphosphate (R12434). Catalysed by lipoate---protein ligase: lplA.
(R)-Lipoate => Enzyme N6-(lipoyl)lysine. ATP + (R)-Lipoate + Lipoyl-carrier protein E2 <=> Enzyme N6-(lipoyl)lysine + AMP + Diphosphate (R12449, EC 6.3.1.20). Catalysed by lipoate---protein ligase: lplA.

Modules complete in this genome
Glycine cleavage system (M00621)
Pyruvate oxidation, pyruvate => acetyl-CoA (M00307)
Lipoic acid biosynthesis, plants and bacteria, octanoyl-ACP => dihydrolipoyl-E2/H (M00881)
